Inositol phosphate metabolism in Bacteroides uniformis ATCC 8492
Subsystem of Bacteroides uniformis ATCC 8492 (zimmmermann-kogadeeva-group/GEMsembler), a genome-scale metabolic model of Bacteroides uniformis ATCC 8492. It holds 5 reactions and 3 genes.

reaction | equation | compartment | EC | gene rule | PMID
MI1PI: Myo-inositol-1-phosphate isomerase | 1D-myo-inositol 1-phosphate(2-) <=> D-Glucose 6-phosphate | cytoplasm | 5.5.1.4 | 411479.1.peg.1614 | -
MI1PP: Myo-Inositol 1-Phosphatase | Water + 1D-myo-inositol 1-phosphate(2-) => myo-inositol + hydrogenphosphate | cytoplasm | 3.1.3.25 | 411479.1.peg.3445 | -
INS2D: inositol 2 dehydrogenase | myo-inositol + Nicotinamide adenine dinucleotide => 2-Inosose + proton + Nicotinamide adenine dinucleotide - reduced | cytoplasm | 1.1.1.18 | 411479.1.peg.1158 | -
MI3PP: Myo-Inositol 3-Phosphatase | Water + 1D-myo-inositol 3-phosphate(2-) => myo-inositol + hydrogenphosphate | cytoplasm | 3.1.3.25 | 411479.1.peg.3445 | -
MI4PP: Myo-Inositol 4-Phosphatase | Water + 1D-myo-inositol 4-phosphate(2-) => myo-inositol + hydrogenphosphate | cytoplasm | 3.1.3.25 | 411479.1.peg.3445 | -